A KEGG organism pathway
Organism: Staphylococcus aureus subsp. aureus ST228/16125 (MRSA) (Prokaryotes > Bacteria > Bacilli > Staphylococcus)
Derived from the reference map by orthology, which does not show that the pathway is active here.

## Reaction sequence 1 (genes listed for only part of it)
1) L-Aspartate => 4-Phospho-L-aspartate. ATP + L-Aspartate <=> ADP + 4-Phospho-L-aspartate (R00480, EC 2.7.2.4). Catalysed by aspartate kinase: SAI5S5_1009500, lysC (SAI5S5_1010030).
2) 4-Phospho-L-aspartate => L-Aspartate 4-semialdehyde. L-Aspartate 4-semialdehyde + Orthophosphate + NADP+ <=> 4-Phospho-L-aspartate + NADPH + H+ (R02291, EC 1.2.1.11). Catalysed by aspartate-semialdehyde dehydrogenase: asd (SAI5S5_1010040).
3) L-Aspartate 4-semialdehyde => L-Homoserine. L-Homoserine + NAD+ <=> L-Aspartate 4-semialdehyde + NADH + H+ (R01773, EC 1.1.1.3). Catalysed by homoserine dehydrogenase: dhoM (SAI5S5_1009510). Alternatively: L-Homoserine + NADP+ <=> L-Aspartate 4-semialdehyde + NADPH + H+ (R01775, EC 1.1.1.3). Catalysed by homoserine dehydrogenase: dhoM.
4) L-Homoserine => O-Succinyl-L-homoserine. Succinyl-CoA + L-Homoserine <=> CoA + O-Succinyl-L-homoserine (R01777, EC 2.3.1.46). Catalysed by homoserine O-acetyltransferase/O-succinyltransferase: SAI5S5_1000100.
5) O-Succinyl-L-homoserine => L-Cystathionine. O-Succinyl-L-homoserine + L-Cysteine <=> L-Cystathionine + Succinate (R03260, EC 2.5.1.48). Catalysed by cystathionine gamma-synthase: SAI5S5_1002760.
6) From the product of step 3: L-Homoserine => O-Phospho-L-homoserine. ATP + L-Homoserine <=> ADP + O-Phospho-L-homoserine (R01771, EC 2.7.1.39). Catalysed by homoserine kinase: thrB (SAI5S5_1009530).
7) O-Phospho-L-homoserine => L-Cystathionine. Reaction R13363. No gene is listed for this step.
8) L-Cystathionine => L-Homocysteine. L-Cystathionine + H2O <=> L-Homocysteine + Ammonia + Pyruvate (R01286, EC 4.4.1.13). Catalysed by cysteine-S-conjugate beta-lyase: SAI5S5_1002750.
9) L-Homocysteine => L-Methionine. 5-Methyltetrahydrofolate + L-Homocysteine <=> Tetrahydrofolate + L-Methionine (R00946, EC 2.1.1.13). Catalysed by methionine synthase / methylenetetrahydrofolate reductase (NADH): SAI5S5_1002740. Alternatively: 5-Methyltetrahydropteroyltri-L-glutamate + L-Homocysteine <=> Tetrahydropteroyltri-L-glutamate + L-Methionine (R04405, EC 2.1.1.14). Catalysed by 5-methyltetrahydropteroyltriglutamate--homocysteine methyltransferase: metE (SAI5S5_1002730).

## Reaction sequence 2
1) Phosphoenolpyruvate + D-Erythrose 4-phosphate => 2-Dehydro-3-deoxy-D-arabino-heptonate 7-phosphate. Phosphoenolpyruvate + D-Erythrose 4-phosphate + H2O <=> 2-Dehydro-3-deoxy-D-arabino-heptonate 7-phosphate + Orthophosphate (R01826, EC 2.5.1.54). Catalysed by 3-deoxy-7-phosphoheptulonate synthase / chorismate mutase: SAI5S5_1012710.
2) 2-Dehydro-3-deoxy-D-arabino-heptonate 7-phosphate => 3-Dehydroquinate. 2-Dehydro-3-deoxy-D-arabino-heptonate 7-phosphate <=> 3-Dehydroquinate + Orthophosphate (R03083, EC 4.2.3.4). Catalysed by 3-dehydroquinate synthase: aroB (SAI5S5_1010560).
3) 3-Dehydroquinate => 3-Dehydroshikimate. 3-Dehydroquinate <=> 3-Dehydroshikimate + H2O (R03084, EC 4.2.1.10). Catalysed by 3-dehydroquinate dehydratase I: aroD (SAI5S5_1006240).
4) 3-Dehydroshikimate => Shikimate. Shikimate + NADP+ <=> 3-Dehydroshikimate + NADPH + H+ (R02413, EC 1.1.1.25). Catalysed by shikimate dehydrogenase: aroE (SAI5S5_1011570).
5) Shikimate => Shikimate 3-phosphate. ATP + Shikimate <=> ADP + Shikimate 3-phosphate (R02412, EC 2.7.1.71). Catalysed by shikimate kinase: aroK (SAI5S5_1011140).
6) Shikimate 3-phosphate => 5-O-(1-Carboxyvinyl)-3-phosphoshikimate. Phosphoenolpyruvate + Shikimate 3-phosphate <=> Orthophosphate + 5-O-(1-Carboxyvinyl)-3-phosphoshikimate (R03460, EC 2.5.1.19). Catalysed by 3-phosphoshikimate 1-carboxyvinyltransferase: aroA (SAI5S5_1010550).
7) 5-O-(1-Carboxyvinyl)-3-phosphoshikimate => Chorismate. 5-O-(1-Carboxyvinyl)-3-phosphoshikimate <=> Chorismate + Orthophosphate (R01714, EC 4.2.3.5). Catalysed by chorismate synthase: aroC (SAI5S5_1010570).

## Reaction sequence 3
1) Glycerone phosphate <=> D-Glyceraldehyde 3-phosphate. D-Glyceraldehyde 3-phosphate <=> Glycerone phosphate (R01015, EC 5.3.1.1). Catalysed by triosephosphate isomerase (TIM): tpiA (SAI5S5_1006050).
2) D-Glyceraldehyde 3-phosphate <=> 3-Phospho-D-glyceroyl phosphate. D-Glyceraldehyde 3-phosphate + Orthophosphate + NAD+ <=> 3-Phospho-D-glyceroyl phosphate + NADH + H+ (R01061, EC 1.2.1.12, 1.2.1.59). Catalysed by glyceraldehyde 3-phosphate dehydrogenase (phosphorylating): gapA1 (SAI5S5_1006030); glyceraldehyde-3-phosphate dehydrogenase (NAD(P)+) (phosphorylating): gapA2 (SAI5S5_1012240). Alternatively: D-Glyceraldehyde 3-phosphate + Orthophosphate + NADP+ <=> 3-Phospho-D-glyceroyl phosphate + NADPH + H+ (R01063, EC 1.2.1.59). Catalysed by glyceraldehyde-3-phosphate dehydrogenase (NAD(P)+) (phosphorylating): gapA2.
3) 3-Phospho-D-glyceroyl phosphate <=> 3-Phospho-D-glycerate. ATP + 3-Phospho-D-glycerate <=> ADP + 3-Phospho-D-glyceroyl phosphate (R01512, EC 2.7.2.3). Catalysed by phosphoglycerate kinase: pgk (SAI5S5_1006040).
4) 3-Phospho-D-glycerate <=> 2-Phospho-D-glycerate. 2-Phospho-D-glycerate <=> 3-Phospho-D-glycerate (R01518, EC 5.4.2.11, 5.4.2.12). Catalysed by 2,3-bisphosphoglycerate-dependent phosphoglycerate mutase: SAI5S5_1002840, gpmA (SAI5S5_1017850); 2,3-bisphosphoglycerate-independent phosphoglycerate mutase: gpmI (SAI5S5_1006060).
5) 2-Phospho-D-glycerate <=> Phosphoenolpyruvate. 2-Phospho-D-glycerate <=> Phosphoenolpyruvate + H2O (R00658, EC 4.2.1.11). Catalysed by enolase 1/2/3: eno (SAI5S5_1006070).
6) Phosphoenolpyruvate => Pyruvate. ATP + Pyruvate <=> ADP + Phosphoenolpyruvate (R00200, EC 2.7.1.40). Catalysed by pyruvate kinase: pyk (SAI5S5_1012340).

## Reaction sequence 4
1) D-Fructose 6-phosphate + D-Glyceraldehyde 3-phosphate <=> D-Erythrose 4-phosphate + D-Xylulose 5-phosphate (R01067, EC 2.2.1.1). Catalysed by transketolase: tkt (SAI5S5_1009600).
2) D-Erythrose 4-phosphate + D-Fructose 6-phosphate <=> Sedoheptulose 7-phosphate + D-Glyceraldehyde 3-phosphate. Sedoheptulose 7-phosphate + D-Glyceraldehyde 3-phosphate <=> D-Erythrose 4-phosphate + D-Fructose 6-phosphate (R08575, EC 2.2.1.2). Catalysed by transaldolase: SAI5S5_1013040.
3) Sedoheptulose 7-phosphate + D-Glyceraldehyde 3-phosphate <=> D-Ribose 5-phosphate + D-Xylulose 5-phosphate (R01641, EC 2.2.1.1). Catalysed by transketolase: tkt.
4) D-Xylulose 5-phosphate <=> D-Ribulose 5-phosphate. D-Ribulose 5-phosphate <=> D-Xylulose 5-phosphate (R01529, EC 5.1.3.1). Catalysed by ribulose-phosphate 3-epimerase: cfxE (SAI5S5_1008680).
5) D-Ribulose 5-phosphate <=> D-Ribose 5-phosphate. D-Ribose 5-phosphate <=> D-Ribulose 5-phosphate (R01056, EC 5.3.1.6). Catalysed by ribose 5-phosphate isomerase A: rpiA (SAI5S5_1017230).

## Reaction sequence 5
1) D-Ribulose 5-phosphate + Formaldehyde <=> D-arabino-Hex-3-ulose 6-phosphate (R05338, EC 4.1.2.43). Catalysed by 3-hexulose-6-phosphate synthase: SAI5S5_1004370.
2) D-arabino-Hex-3-ulose 6-phosphate <=> D-Fructose 6-phosphate (R05339, EC 5.3.1.27). Catalysed by 6-phospho-3-hexuloisomerase: SAI5S5_1004380.
3) D-Fructose 6-phosphate <=> D-Fructose 1,6-bisphosphate. ATP + D-Fructose 6-phosphate <=> ADP + D-Fructose 1,6-bisphosphate (R00756, EC 2.7.1.11). Catalysed by 6-phosphofructokinase 1: pfkA (SAI5S5_1012350).
4) D-Fructose 1,6-bisphosphate <=> D-Glyceraldehyde 3-phosphate. D-Fructose 1,6-bisphosphate <=> Glycerone phosphate + D-Glyceraldehyde 3-phosphate (R01068, EC 4.1.2.13). Catalysed by fructose-bisphosphate aldolase, class I: fda (SAI5S5_1019400); fructose-bisphosphate aldolase, class II: fba (SAI5S5_1015600).

## Reaction sequence 6
1) Oxaloacetate + Acetyl-CoA => Citrate. Citrate + CoA <=> Acetyl-CoA + H2O + Oxaloacetate (R00351, EC 2.3.3.5). Catalysed by 2-methylcitrate synthase: citZ (SAI5S5_1012320).
2) Citrate => Isocitrate. Citrate <=> cis-Aconitate + H2O (R01325, EC 4.2.1.3). Catalysed by aconitate hydratase A / 2-methylisocitrate dehydratase: acnA (SAI5S5_1009660). Then: Isocitrate <=> cis-Aconitate + H2O (R01900, EC 4.2.1.3). Catalysed by aconitate hydratase A / 2-methylisocitrate dehydratase: acnA. Alternatively: Citrate <=> Isocitrate (R01324, EC 4.2.1.3). Catalysed by aconitate hydratase A / 2-methylisocitrate dehydratase: acnA.
3) Isocitrate => 2-Oxoglutarate. Isocitrate + NADP+ <=> Oxalosuccinate + NADPH + H+ (R01899, EC 1.1.1.42). Catalysed by isocitrate dehydrogenase: icd (SAI5S5_1012310). Then: Oxalosuccinate <=> 2-Oxoglutarate + CO2 (R00268, EC 1.1.1.42). Catalysed by isocitrate dehydrogenase: icd. Alternatively: Isocitrate + NADP+ <=> 2-Oxoglutarate + CO2 + NADPH + H+ (R00267, EC 1.1.1.42). Catalysed by isocitrate dehydrogenase: icd.

## Reaction sequence 7
1) Carbamoyl phosphate + L-Ornithine => L-Citrulline. Carbamoyl phosphate + L-Ornithine <=> Orthophosphate + L-Citrulline (R01398, EC 2.1.3.3). Catalysed by ornithine carbamoyltransferase: argF (SAI5S5_1008260), arcB (SAI5S5_1019650).
2) L-Citrulline + L-Aspartate => N-(L-Arginino)succinate. ATP + L-Citrulline + L-Aspartate <=> AMP + Diphosphate + N-(L-Arginino)succinate (R01954, EC 6.3.4.5). Catalysed by argininosuccinate synthase: argG (SAI5S5_1006690).
3) N-(L-Arginino)succinate => L-Arginine + Fumarate. N-(L-Arginino)succinate <=> Fumarate + L-Arginine (R01086, EC 4.3.2.1). Catalysed by argininosuccinate lyase: argH (SAI5S5_1006680).

## Reaction sequence 8
1) L-Serine => O-Acetyl-L-serine. L-Serine + Acetyl-CoA <=> O-Acetyl-L-serine + CoA (R00586, EC 2.3.1.30). Catalysed by serine O-acetyltransferase: cysE (SAI5S5_1004030).
2) O-Acetyl-L-serine + Hydrogen sulfide => L-Cysteine. O-Acetyl-L-serine + Hydrogen sulfide <=> L-Cysteine + Acetate (R00897, EC 2.5.1.47). Catalysed by cysteine synthase: cysK (SAI5S5_1003790).

## Reaction sequence 9
1) Pyruvate => (S)-2-Acetolactate. (S)-2-Acetolactate + CO2 <=> 2 Pyruvate (R00226, EC 2.2.1.6). Catalysed by acetolactate synthase I/II/III large subunit: ilvB (SAI5S5_1015040), alsS (SAI5S5_1016370).
2) (S)-2-Acetolactate <=> 3-Hydroxy-3-methyl-2-oxobutanoic acid (R05071, EC 1.1.1.86). Catalysed by ketol-acid reductoisomerase: ilvC (SAI5S5_1015050).
3) 3-Hydroxy-3-methyl-2-oxobutanoic acid => (R)-2,3-Dihydroxy-3-methylbutanoate. (R)-2,3-Dihydroxy-3-methylbutanoate + NADP+ <=> 3-Hydroxy-3-methyl-2-oxobutanoic acid + NADPH + H+ (R04440, EC 1.1.1.86). Catalysed by ketol-acid reductoisomerase: ilvC.
Alternative to steps 2-3: (S)-2-Acetolactate => (R)-2,3-Dihydroxy-3-methylbutanoate. (R)-2,3-Dihydroxy-3-methylbutanoate + NADP+ <=> (S)-2-Acetolactate + NADPH + H+ (R04439, EC 1.1.1.86). Catalysed by ketol-acid reductoisomerase: ilvC.
4) (R)-2,3-Dihydroxy-3-methylbutanoate => 3-Methyl-2-oxobutanoic acid. (R)-2,3-Dihydroxy-3-methylbutanoate <=> 3-Methyl-2-oxobutanoic acid + H2O (R04441, EC 4.2.1.9). Catalysed by dihydroxy-acid dehydratase: ilvD (SAI5S5_1015030).
5) 3-Methyl-2-oxobutanoic acid <=> L-Valine. L-Valine + 2-Oxoglutarate <=> 3-Methyl-2-oxobutanoic acid + L-Glutamate (R01214, EC 2.6.1.42). Catalysed by branched-chain amino acid aminotransferase: ilvE (SAI5S5_1004220).
6) New starting compound: 2-Oxobutanoate => (S)-2-Aceto-2-hydroxybutanoate. Pyruvate + 2-Oxobutanoate <=> (S)-2-Aceto-2-hydroxybutanoate + CO2 (R08648, EC 2.2.1.6). Catalysed by acetolactate synthase I/II/III large subunit: ilvB, alsS.
7) (S)-2-Aceto-2-hydroxybutanoate <=> (R)-3-Hydroxy-3-methyl-2-oxopentanoate (R05069, EC 1.1.1.86). Catalysed by ketol-acid reductoisomerase: ilvC.
8) (R)-3-Hydroxy-3-methyl-2-oxopentanoate => (R)-2,3-Dihydroxy-3-methylpentanoate. (R)-2,3-Dihydroxy-3-methylpentanoate + NADP+ <=> (R)-3-Hydroxy-3-methyl-2-oxopentanoate + NADPH + H+ (R05068, EC 1.1.1.86). Catalysed by ketol-acid reductoisomerase: ilvC.
9) (R)-2,3-Dihydroxy-3-methylpentanoate => (S)-3-Methyl-2-oxopentanoic acid. (R)-2,3-Dihydroxy-3-methylpentanoate <=> (S)-3-Methyl-2-oxopentanoic acid + H2O (R05070, EC 4.2.1.9). Catalysed by dihydroxy-acid dehydratase: ilvD.
10) (S)-3-Methyl-2-oxopentanoic acid <=> L-Isoleucine. L-Isoleucine + 2-Oxoglutarate <=> (S)-3-Methyl-2-oxopentanoic acid + L-Glutamate (R02199, EC 2.6.1.42). Catalysed by branched-chain amino acid aminotransferase: ilvE.

## Reaction sequence 10 (genes listed for only part of it)
1) L-Aspartate => 4-Phospho-L-aspartate. Reaction R00480 (SAI5S5_1009500, lysC), as in step 1 of reaction sequence 1.
2) 4-Phospho-L-aspartate => L-Aspartate 4-semialdehyde. Reaction R02291 (asd), as in step 2 of reaction sequence 1.
3) L-Aspartate 4-semialdehyde => (2S,4S)-4-Hydroxy-2,3,4,5-tetrahydrodipicolinate. L-Aspartate 4-semialdehyde + Pyruvate <=> (2S,4S)-4-Hydroxy-2,3,4,5-tetrahydrodipicolinate + H2O (R10147, EC 4.3.3.7). Catalysed by 4-hydroxy-tetrahydrodipicolinate synthase: dapA (SAI5S5_1010050).
4) (2S,4S)-4-Hydroxy-2,3,4,5-tetrahydrodipicolinate => 2,3,4,5-Tetrahydrodipicolinate. 2,3,4,5-Tetrahydrodipicolinate + NAD+ + H2O <=> (2S,4S)-4-Hydroxy-2,3,4,5-tetrahydrodipicolinate + NADH + H+ (R04198, EC 1.17.1.8). Catalysed by 4-hydroxy-tetrahydrodipicolinate reductase: dapB (SAI5S5_1010060). Alternatively: 2,3,4,5-Tetrahydrodipicolinate + NADP+ + H2O <=> (2S,4S)-4-Hydroxy-2,3,4,5-tetrahydrodipicolinate + NADPH + H+ (R04199, EC 1.17.1.8). Catalysed by 4-hydroxy-tetrahydrodipicolinate reductase: dapB.
5) 2,3,4,5-Tetrahydrodipicolinate => N-Acetyl-L-2-amino-6-oxopimelate. 2,3,4,5-Tetrahydrodipicolinate + Acetyl-CoA + H2O <=> N-Acetyl-L-2-amino-6-oxopimelate + CoA (R04364, EC 2.3.1.89). Catalysed by tetrahydrodipicolinate N-acetyltransferase: dapH (SAI5S5_1010070).
6) N-Acetyl-L-2-amino-6-oxopimelate => N6-Acetyl-LL-2,6-diaminoheptanedioate. N6-Acetyl-LL-2,6-diaminoheptanedioate + 2-Oxoglutarate <=> N-Acetyl-L-2-amino-6-oxopimelate + L-Glutamate (R04467, EC 2.6.1.-). Catalysed by aminotransferase: SAI5S5_1007390.
7) N6-Acetyl-LL-2,6-diaminoheptanedioate => LL-2,6-Diaminoheptanedioate. Reaction R02733. No gene is listed for this step.
8) LL-2,6-Diaminoheptanedioate => meso-2,6-Diaminoheptanedioate. Reaction R02735. No gene is listed for this step.
9) meso-2,6-Diaminoheptanedioate => L-Lysine. meso-2,6-Diaminoheptanedioate <=> L-Lysine + CO2 (R00451, EC 4.1.1.20). Catalysed by diaminopimelate decarboxylase: lysA (SAI5S5_1010100).

## Reaction sequence 11 (genes listed for only part of it)
1) 5-Phospho-alpha-D-ribose 1-diphosphate => 1-(5-Phospho-D-ribosyl)-ATP. 1-(5-Phospho-D-ribosyl)-ATP + Diphosphate <=> ATP + 5-Phospho-alpha-D-ribose 1-diphosphate (R01071, EC 2.4.2.17). Catalysed by ATP phosphoribosyltransferase: hisG (SAI5S5_1020050).
2) 1-(5-Phospho-D-ribosyl)-ATP => Phosphoribosyl-AMP. 1-(5-Phospho-D-ribosyl)-ATP + H2O <=> Phosphoribosyl-AMP + Diphosphate (R04035, EC 3.6.1.31). Catalysed by phosphoribosyl-AMP cyclohydrolase / phosphoribosyl-ATP pyrophosphohydrolase: hisI (SAI5S5_1019980).
3) Phosphoribosyl-AMP => 5-(5-Phospho-D-ribosylaminoformimino)-1-(5-phosphoribosyl)-imidazole-4-carboxamide. Phosphoribosyl-AMP + H2O <=> 5-(5-Phospho-D-ribosylaminoformimino)-1-(5-phosphoribosyl)-imidazole-4-carboxamide (R04037, EC 3.5.4.19). Catalysed by phosphoribosyl-AMP cyclohydrolase / phosphoribosyl-ATP pyrophosphohydrolase: hisI.
4) 5-(5-Phospho-D-ribosylaminoformimino)-1-(5-phosphoribosyl)-imidazole-4-carboxamide <=> N-(5'-Phospho-D-1'-ribulosylformimino)-5-amino-1-(5''-phospho-D-ribosyl)-4-imidazolecarboxamide (R04640, EC 5.3.1.16). Catalysed by phosphoribosylformimino-5-aminoimidazole carboxamide ribotide isomerase: hisA (SAI5S5_1020000).
5) N-(5'-Phospho-D-1'-ribulosylformimino)-5-amino-1-(5''-phospho-D-ribosyl)-4-imidazolecarboxamide => D-erythro-1-(Imidazol-4-yl)glycerol 3-phosphate. N-(5'-Phospho-D-1'-ribulosylformimino)-5-amino-1-(5''-phospho-D-ribosyl)-4-imidazolecarboxamide + L-Glutamine <=> D-erythro-1-(Imidazol-4-yl)glycerol 3-phosphate + 1-(5'-Phosphoribosyl)-5-amino-4-imidazolecarboxamide + L-Glutamate (R04558, EC 4.3.2.10). Catalysed by imidazole glycerol-phosphate synthase subunit HisF: hisF (SAI5S5_1019990); imidazole glycerol-phosphate synthase subunit HisH: hisH (SAI5S5_1020010).
6) D-erythro-1-(Imidazol-4-yl)glycerol 3-phosphate => 3-(Imidazol-4-yl)-2-oxopropyl phosphate. D-erythro-1-(Imidazol-4-yl)glycerol 3-phosphate <=> 3-(Imidazol-4-yl)-2-oxopropyl phosphate + H2O (R03457, EC 4.2.1.19). Catalysed by imidazoleglycerol-phosphate dehydratase: hisB (SAI5S5_1020020).
7) 3-(Imidazol-4-yl)-2-oxopropyl phosphate => L-Histidinol phosphate. L-Histidinol phosphate + 2-Oxoglutarate <=> 3-(Imidazol-4-yl)-2-oxopropyl phosphate + L-Glutamate (R03243, EC 2.6.1.9). Catalysed by histidinol-phosphate aminotransferase: hisC (SAI5S5_1005580), SAI5S5_1020030.
8) L-Histidinol phosphate => L-Histidinol. Reaction R03013. No gene is listed for this step.
9) L-Histidinol => L-Histidinal. L-Histidinol + NAD+ <=> L-Histidinal + NADH + H+ (R03012, EC 1.1.1.23). Catalysed by histidinol dehydrogenase: hisD (SAI5S5_1020040).
10) L-Histidinal => L-Histidine. L-Histidinal + H2O + NAD+ <=> L-Histidine + NADH + H+ (R01163, EC 1.1.1.23). Catalysed by histidinol dehydrogenase: hisD.

## Reaction sequence 12 (genes listed for only part of it)
1) Chorismate => Anthranilate. Chorismate + Ammonia <=> Anthranilate + Pyruvate + H2O (R00985, EC 4.1.3.27). Catalysed by anthranilate synthase component I: trpE (SAI5S5_1009800); anthranilate synthase component II: trpG (SAI5S5_1009810). Alternatively: Chorismate + L-Glutamine <=> Anthranilate + Pyruvate + L-Glutamate (R00986, EC 4.1.3.27). Catalysed by anthranilate synthase component I: trpE; anthranilate synthase component II: trpG.
2) Anthranilate => N-(5-Phospho-D-ribosyl)anthranilate. N-(5-Phospho-D-ribosyl)anthranilate + Diphosphate <=> Anthranilate + 5-Phospho-alpha-D-ribose 1-diphosphate (R01073, EC 2.4.2.18). Catalysed by anthranilate phosphoribosyltransferase: trpD (SAI5S5_1009820).
3) N-(5-Phospho-D-ribosyl)anthranilate => 1-(2-Carboxyphenylamino)-1-deoxy-D-ribulose 5-phosphate. Reaction R03509. No gene is listed for this step.
4) 1-(2-Carboxyphenylamino)-1-deoxy-D-ribulose 5-phosphate => Indoleglycerol phosphate. 1-(2-Carboxyphenylamino)-1-deoxy-D-ribulose 5-phosphate <=> Indoleglycerol phosphate + CO2 + H2O (R03508, EC 4.1.1.48). Catalysed by indole-3-glycerol phosphate synthase: trpC (SAI5S5_1009830).
5) Indoleglycerol phosphate => L-Tryptophan. L-Serine + Indoleglycerol phosphate <=> L-Tryptophan + D-Glyceraldehyde 3-phosphate + H2O (R02722, EC 4.2.1.20). Catalysed by tryptophan synthase alpha chain: trpA (SAI5S5_1009850); tryptophan synthase beta chain: trpB (SAI5S5_1009840).

## Reaction sequence 13 (genes listed for only part of it)
1) L-Methionine => S-Adenosyl-L-methionine. Orthophosphate + Diphosphate + S-Adenosyl-L-methionine <=> ATP + L-Methionine + H2O (R00177, EC 2.5.1.6). Catalysed by S-adenosylmethionine synthetase: metK (SAI5S5_1013080).
2) S-Adenosyl-L-methionine => S-Adenosyl-L-homocysteine. Reaction R10404. No gene is listed for this step.
3) S-Adenosyl-L-homocysteine => S-Ribosyl-L-homocysteine. S-Adenosyl-L-homocysteine + H2O <=> S-Ribosyl-L-homocysteine + Adenine (R00194, EC 3.2.2.9). Catalysed by adenosylhomocysteine nucleosidase: mtnN (SAI5S5_1011600).
4) S-Ribosyl-L-homocysteine => L-Homocysteine. S-Ribosyl-L-homocysteine <=> (S)-4,5-Dihydroxypentane-2,3-dione + L-Homocysteine (R01291, EC 4.4.1.21). Catalysed by S-ribosylhomocysteine lyase: luxS (SAI5S5_1015690).
5) L-Homocysteine => L-Cystathionine. O-Acetyl-L-serine + L-Homocysteine <=> L-Cystathionine + Acetate (R10305, EC 2.5.1.134). Catalysed by cystathionine beta-synthase (O-acetyl-L-serine): SAI5S5_1003340.
6) L-Cystathionine => L-Cysteine. L-Cystathionine + H2O <=> L-Cysteine + Ammonia + 2-Oxobutanoate (R01001, EC 4.4.1.1). Catalysed by cystathionine gamma-lyase / homocysteine desulfhydrase: metB (SAI5S5_1003350).

## Reaction sequence 14 (genes listed for only part of it)
1) L-Glutamate => N-Acetyl-L-glutamate. Acetyl-CoA + L-Glutamate <=> CoA + N-Acetyl-L-glutamate (R00259, EC 2.3.1.1). Catalysed by glutamate N-acetyltransferase / amino-acid N-acetyltransferase: argJ (SAI5S5_1001320).
2) N-Acetyl-L-glutamate => N-Acetyl-L-glutamate 5-phosphate. ATP + N-Acetyl-L-glutamate <=> ADP + N-Acetyl-L-glutamate 5-phosphate (R02649, EC 2.7.2.8). Catalysed by acetylglutamate kinase: argB (SAI5S5_1001310).
3) N-Acetyl-L-glutamate 5-phosphate => N-Acetyl-L-glutamate 5-semialdehyde. N-Acetyl-L-glutamate 5-semialdehyde + Orthophosphate + NADP+ <=> N-Acetyl-L-glutamate 5-phosphate + NADPH + H+ (R03443, EC 1.2.1.38). Catalysed by N-acetyl-gamma-glutamyl-phosphate reductase: argC (SAI5S5_1001330).
4) N-Acetyl-L-glutamate 5-semialdehyde => N-Acetylornithine. Reaction R02283. No gene is listed for this step.
5) N-Acetylornithine => L-Ornithine. N-Acetylornithine + L-Glutamate <=> L-Ornithine + N-Acetyl-L-glutamate (R02282, EC 2.3.1.35). Catalysed by glutamate N-acetyltransferase / amino-acid N-acetyltransferase: argJ.

## Reaction sequence 15 (genes listed for only part of it)
1) Pyruvate => (R)-2-Methylmalate. Reaction R07399. No gene is listed for this step.
2) (R)-2-Methylmalate => 2-Methylmaleate. (R)-2-Methylmalate <=> 2-Methylmaleate + H2O (R03896, EC 4.2.1.35). Catalysed by 3-isopropylmalate/(R)-2-methylmalate dehydratase large subunit: leuC (SAI5S5_1015080); 3-isopropylmalate/(R)-2-methylmalate dehydratase small subunit: leuD (SAI5S5_1015090).
3) 2-Methylmaleate => D-erythro-3-Methylmalate. 2-Methylmaleate + H2O <=> D-erythro-3-Methylmalate (R03898, EC 4.2.1.35). Catalysed by 3-isopropylmalate/(R)-2-methylmalate dehydratase large subunit: leuC; 3-isopropylmalate/(R)-2-methylmalate dehydratase small subunit: leuD.
4) D-erythro-3-Methylmalate => 2-Oxobutanoate. 2-Oxobutanoate + CO2 + NADH + H+ <=> D-erythro-3-Methylmalate + NAD+ (R00994, EC 1.1.1.85). Catalysed by 3-isopropylmalate dehydrogenase: leuB (SAI5S5_1015070).

## Further reactions
N-Succinyl-LL-2,6-diaminoheptanedioate => LL-2,6-Diaminoheptanedioate. N-Succinyl-LL-2,6-diaminoheptanedioate + H2O <=> Succinate + LL-2,6-Diaminoheptanedioate (R02734, EC 3.5.1.18). Catalysed by succinyl-diaminopimelate desuccinylase: SAI5S5_1012830.
L-Threonine => 2-Oxobutanoate. L-Threonine <=> 2-Oxobutanoate + Ammonia (R00996, EC 4.3.1.19). Catalysed by threonine dehydratase: tdcB (SAI5S5_1010350), ilvA (SAI5S5_1015100).
L-Arginine => L-Ornithine + Urea. L-Arginine + H2O <=> L-Ornithine + Urea (R00551, EC 3.5.3.1). Catalysed by arginase: arg (SAI5S5_1015940).
O-Phospho-L-homoserine => L-Threonine. O-Phospho-L-homoserine + H2O <=> L-Threonine + Orthophosphate (R01466, EC 4.2.3.1). Catalysed by threonine synthase: thrC (SAI5S5_1009520).
(S)-1-Pyrroline-5-carboxylate => L-Proline. L-Proline + NADP+ <=> (S)-1-Pyrroline-5-carboxylate + NADPH + H+ (R01251, EC 1.5.1.2). Catalysed by pyrroline-5-carboxylate reductase: proC (SAI5S5_1010880).
3-Phospho-D-glycerate <=> 3-Phosphonooxypyruvate. 3-Phospho-D-glycerate + NAD+ <=> 3-Phosphonooxypyruvate + NADH + H+ (R01513, EC 1.1.1.95). Catalysed by D-3-phosphoglycerate dehydrogenase / 2-oxoglutarate reductase: serA (SAI5S5_1012580).
Chorismate <=> Prephenate (R01715, EC 5.4.99.5). Catalysed by 3-deoxy-7-phosphoheptulonate synthase / chorismate mutase: SAI5S5_1012710.
Prephenate => Phenylpyruvate. Prephenate <=> Phenylpyruvate + H2O + CO2 (R01373, EC 4.2.1.51). Catalysed by prephenate dehydratase: SAI5S5_1014480.
Phenylpyruvate => L-Phenylalanine. L-Phenylalanine + 2-Oxoglutarate <=> Phenylpyruvate + L-Glutamate (R00694, EC 2.6.1.9). Catalysed by histidinol-phosphate aminotransferase: hisC, SAI5S5_1020030.
Prephenate => 3-(4-Hydroxyphenyl)pyruvate. Prephenate + NAD+ <=> 3-(4-Hydroxyphenyl)pyruvate + CO2 + NADH + H+ (R01728, EC 1.3.1.12). Catalysed by prephenate dehydrogenase: tyrA (SAI5S5_1009780).
3-(4-Hydroxyphenyl)pyruvate => L-Tyrosine. L-Tyrosine + 2-Oxoglutarate <=> 3-(4-Hydroxyphenyl)pyruvate + L-Glutamate (R00734, EC 2.6.1.9). Catalysed by histidinol-phosphate aminotransferase: hisC, SAI5S5_1020030.
L-Arogenate => L-Phenylalanine. L-Arogenate <=> L-Phenylalanine + H2O + CO2 (R00691, EC 4.2.1.51). Catalysed by prephenate dehydratase: SAI5S5_1014480.
D-Ribose 5-phosphate => 5-Phospho-alpha-D-ribose 1-diphosphate. ATP + D-Ribose 5-phosphate <=> AMP + 5-Phospho-alpha-D-ribose 1-diphosphate (R01049, EC 2.7.6.1). Catalysed by ribose-phosphate pyrophosphokinase: prs (SAI5S5_1003690).
Pyruvate => Oxaloacetate. ATP + Pyruvate + HCO3- <=> ADP + Orthophosphate + Oxaloacetate (R00344, EC 6.4.1.1). Catalysed by pyruvate carboxylase: pycA (SAI5S5_1007890).
3-Methyl-2-oxobutanoic acid => alpha-Isopropylmalate. alpha-Isopropylmalate + CoA <=> Acetyl-CoA + 3-Methyl-2-oxobutanoic acid + H2O (R01213, EC 2.3.3.13). Catalysed by 2-isopropylmalate synthase: SAI5S5_1006820, leuA (SAI5S5_1015060).
alpha-Isopropylmalate => (2R,3S)-3-Isopropylmalate. (2R,3S)-3-Isopropylmalate <=> alpha-Isopropylmalate (R10170, EC 4.2.1.33). Catalysed by 3-isopropylmalate/(R)-2-methylmalate dehydratase large subunit: leuC; 3-isopropylmalate/(R)-2-methylmalate dehydratase small subunit: leuD.
(2R,3S)-3-Isopropylmalate => 4-Methyl-2-oxopentanoate. (2R,3S)-3-Isopropylmalate + NAD+ <=> 4-Methyl-2-oxopentanoate + CO2 + NADH + H+ (R10052, EC 1.1.1.85). Catalysed by 3-isopropylmalate dehydrogenase: leuB.
L-Glutamate => L-Glutamine. ATP + L-Glutamate + Ammonia <=> ADP + Orthophosphate + L-Glutamine (R00253, EC 6.3.1.2). Catalysed by glutamine synthetase: glnA (SAI5S5_1009400).
L-Glutamine => L-Glutamate. 2 L-Glutamate + NADP+ <=> L-Glutamine + 2-Oxoglutarate + NADPH + H+ (R00114, EC 1.4.1.13). Catalysed by glutamate synthase (NADPH) large chain: gltB (SAI5S5_1003440); glutamate synthase (NADPH) small chain: gltD (SAI5S5_1003450).
L-Threonine <=> Glycine. L-Threonine <=> Glycine + Acetaldehyde (R00751, EC 4.1.2.48). Catalysed by threonine aldolase: gLY1 (SAI5S5_1009410).
Glycine <=> L-Serine. 5,10-Methylenetetrahydrofolate + Glycine + H2O <=> Tetrahydrofolate + L-Serine (R00945, EC 2.1.2.1). Catalysed by glycine hydroxymethyltransferase: glyA (SAI5S5_1015510).
L-Serine => Pyruvate. L-Serine <=> Pyruvate + Ammonia (R00220, EC 4.3.1.17, 4.3.1.19). Catalysed by L-serine dehydratase: SAI5S5_1018790, SAI5S5_1018800; threonine dehydratase: tdcB, ilvA.
(S)-1-Pyrroline-5-carboxylate => L-Proline. L-Proline + NAD+ <=> (S)-1-Pyrroline-5-carboxylate + NADH + H+ (R01248, EC 1.5.1.2). Catalysed by pyrroline-5-carboxylate reductase: proC.
O-Phospho-L-serine => L-Cysteine. O-Phospho-L-serine + Hydrogen sulfide <=> L-Cysteine + Orthophosphate (R07274, EC 2.5.1.47). Catalysed by cysteine synthase: cysK.
L-Histidinol => L-Histidine. L-Histidinol + 2 NAD+ + H2O <=> L-Histidine + 2 NADH + 2 H+ (R01158, EC 1.1.1.23). Catalysed by histidinol dehydrogenase: hisD.
L-Leucine <=> 4-Methyl-2-oxopentanoate. L-Leucine + 2-Oxoglutarate <=> 4-Methyl-2-oxopentanoate + L-Glutamate (R01090, EC 2.6.1.42). Catalysed by branched-chain amino acid aminotransferase: ilvE.

Name of this pathway: Biosynthesis of amino acids - Staphylococcus aureus subsp. aureus ST228/16125 (MRSA)
KEGG pathway sauw01230
Class: Pathway map

This map presents a modular architecture of the biosynthesis pathways of twenty amino acids, which may be viewed as consisting of the core part and its extensions. The core part is the KEGG module for conversion of three-carbon compounds from glyceraldehyde-3P to pyruvate, together with the pathways around serine and glycine. This KEGG module is the most conserved one in the KEGG MODULE database and is found in almost all the completely sequenced genomes. The extensions are the pathways containing the reaction modules RM001, RM033, RM032, and RM002 for biosynthesis of branched-chain amino acids (left) and basic amino acids (bottom), and the pathways for biosynthesis of histidine and aromatic amino acids (top right). It is interesting to note that the so-called essential amino acids that cannot be synthesized in human and other organisms generally appear in these extensions. Furthermore, the bottom extension of basic amino acids appears to be most divergent containing multiple pathways for lysine biosynthesis and multiple gene sets for arginine biosynthesis.

## Modules complete in this genome
Cysteine biosynthesis, serine => cysteine (M00021)
Shikimate pathway, phosphoenolpyruvate + erythrose-4P => chorismate (M00022)
Formaldehyde assimilation, ribulose monophosphate pathway (M00345)
Citrate cycle, first carbon oxidation, oxaloacetate => 2-oxoglutarate (M00010)
Glycolysis, core module involving three-carbon compounds (M00002)
PRPP biosynthesis, ribose-5P => PRPP (M00005)
Pentose phosphate pathway, non-oxidative phase, fructose-6P => ribose-5P (M00007)
Methionine biosynthesis, aspartate => homoserine => methionine (M00017)
Threonine biosynthesis, aspartate => homoserine => threonine (M00018)
Pentose phosphate pathway, archaea, fructose-6P => ribose-5P (M00580)
Leucine biosynthesis, 2-oxoisovalerate => 2-oxoisocaproate (M00432)
Arginine biosynthesis, ornithine => arginine (M00844)
